Fatty acid oxidation in Mus musculus (part 21 of 22)
Subsystem of Astrocyte with PAP GSMM (SchroederLabWSU/ecMMU1868-TPS), a genome-scale metabolic model of Mus musculus. It holds 2837 reactions and 84 genes.

reaction | equation | compartment | EC | gene rule | PMID
Long-Chain-Fatty-Acid- Coenzyme A Ligase | Adenosine Triphosphate [endoplasmic_reticulum] + Coenzyme A [endoplasmic_reticulum] + 0.771755 prot_Q9QUJ7 [cytoplasm] + 6Z,9Z,12Z,15Z,18Z,21Z-Tetracosahexaenoic Acid [endoplasmic_reticulum] -> Adenosine Monophosphate [endoplasmic_reticulum] + Diphosphate [endoplasmic_reticulum] + Tetracosa-6,9,12,15,18,21-All-Cis-Hexaenoyl Coenzyme A [endoplasmic_reticulum] | several | - | Acsl4 | -
Long-Chain-Fatty-Acid- Coenzyme A Ligase | Adenosine Triphosphate [endoplasmic_reticulum] + Coenzyme A [endoplasmic_reticulum] + 2.0184 prot_D3Z4I4 [cytoplasm] + 6Z,9Z,12Z,15Z,18Z,21Z-Tetracosahexaenoic Acid [endoplasmic_reticulum] -> Adenosine Monophosphate [endoplasmic_reticulum] + Diphosphate [endoplasmic_reticulum] + Tetracosa-6,9,12,15,18,21-All-Cis-Hexaenoyl Coenzyme A [endoplasmic_reticulum] | several | - | Acsl3 | -
Long-Chain-Fatty-Acid- Coenzyme A Ligase | Adenosine Triphosphate [endoplasmic_reticulum] + Coenzyme A [endoplasmic_reticulum] + 0.000636476 prot_A0A1B0GRS8 [cytoplasm] + 6Z,9Z,12Z,15Z,18Z,21Z-Tetracosahexaenoic Acid [endoplasmic_reticulum] -> Adenosine Monophosphate [endoplasmic_reticulum] + Diphosphate [endoplasmic_reticulum] + Tetracosa-6,9,12,15,18,21-All-Cis-Hexaenoyl Coenzyme A [endoplasmic_reticulum] | several | - | Acsl1 | -
Long-Chain-Fatty-Acid- Coenzyme A Ligase | Adenosine Triphosphate [endoplasmic_reticulum] + Coenzyme A [endoplasmic_reticulum] + 1966.39 prot_A0A286YCF3 [cytoplasm] + 6Z,9Z,12Z,15Z,18Z,21Z-Tetracosahexaenoic Acid [endoplasmic_reticulum] -> Adenosine Monophosphate [endoplasmic_reticulum] + Diphosphate [endoplasmic_reticulum] + Tetracosa-6,9,12,15,18,21-All-Cis-Hexaenoyl Coenzyme A [endoplasmic_reticulum] | several | - | Acsl5 | -
Long-Chain-Fatty-Acid- Coenzyme A Ligase | Adenosine Triphosphate [endoplasmic_reticulum] + Coenzyme A [endoplasmic_reticulum] + 1.07739 prot_B1ARG5 [cytoplasm] + 6Z,9Z,12Z,15Z,18Z,21Z-Tetracosahexaenoic Acid [endoplasmic_reticulum] -> Adenosine Monophosphate [endoplasmic_reticulum] + Diphosphate [endoplasmic_reticulum] + Tetracosa-6,9,12,15,18,21-All-Cis-Hexaenoyl Coenzyme A [endoplasmic_reticulum] | several | - | Acsl6 | -
Acyl Coenzyme A Oxidase | Oxygen [peroxisome] + 1.31516 prot_A0A0J9YVH1 [cytoplasm] + Tetracosa-6,9,12,15,18-All-Cis-Pentaenoyl Coenzyme A [peroxisome] -> Trans-2-All-Cis-6,9,12,15,18-Tetracosahexaenoyl Coenzyme A [peroxisome] + Hydrogen Peroxide [peroxisome] | several | - | Acox3 | -
Enoyl Coenzyme A Hydratase | Trans-2-All-Cis-6,9,12,15,18-Tetracosahexaenoyl Coenzyme A [peroxisome] + Water [peroxisome] + 0.962794 prot_Q9R0Z4 [cytoplasm] -> 3(S)-Hydroxy-Tetracosa-6,9,12,15,18-All-Cis-Pentaenoyl Coenzyme A [peroxisome] | several | - | Ehhadh | -
3-Hydroxyacyl Coenzyme A Dehydrogenase | 3(S)-Hydroxy-Tetracosa-6,9,12,15,18-All-Cis-Pentaenoyl Coenzyme A [peroxisome] + Nicotinamide Adenine Dinucleotide [peroxisome] + 0.112645 prot_P51660 [cytoplasm] -> 3-Oxo-All-Cis-6,9,12,15,18-Tetracosapentaenoyl Coenzyme A [peroxisome] + Proton [peroxisome] + Nicotinamide Adenine Dinucleotide - Reduced [peroxisome] | several | - | Hsd17b4 | -
3-Hydroxyacyl Coenzyme A Dehydrogenase (reversible) | 3-Oxo-All-Cis-6,9,12,15,18-Tetracosapentaenoyl Coenzyme A [peroxisome] + Proton [peroxisome] + Nicotinamide Adenine Dinucleotide - Reduced [peroxisome] + 0.112645 prot_P51660 [cytoplasm] -> 3(S)-Hydroxy-Tetracosa-6,9,12,15,18-All-Cis-Pentaenoyl Coenzyme A [peroxisome] + Nicotinamide Adenine Dinucleotide [peroxisome] | several | - | Hsd17b4 | -
3-Hydroxyacyl Coenzyme A Dehydrogenase | 3(S)-Hydroxy-Tetracosa-6,9,12,15,18-All-Cis-Pentaenoyl Coenzyme A [peroxisome] + Nicotinamide Adenine Dinucleotide [peroxisome] + 0.137958 prot_Q9R0Z4 [cytoplasm] -> 3-Oxo-All-Cis-6,9,12,15,18-Tetracosapentaenoyl Coenzyme A [peroxisome] + Proton [peroxisome] + Nicotinamide Adenine Dinucleotide - Reduced [peroxisome] | several | - | Ehhadh | -
3-Hydroxyacyl Coenzyme A Dehydrogenase (reversible) | 3-Oxo-All-Cis-6,9,12,15,18-Tetracosapentaenoyl Coenzyme A [peroxisome] + Proton [peroxisome] + Nicotinamide Adenine Dinucleotide - Reduced [peroxisome] + 0.0454238 prot_Q9R0Z4 [cytoplasm] -> 3(S)-Hydroxy-Tetracosa-6,9,12,15,18-All-Cis-Pentaenoyl Coenzyme A [peroxisome] + Nicotinamide Adenine Dinucleotide [peroxisome] | several | - | Ehhadh | -
Enoyl Coenzyme A Hydratase (reversible) | 3(S)-Hydroxy-Tetracosa-6,9,12,15,18-All-Cis-Pentaenoyl Coenzyme A [peroxisome] + 0.962794 prot_Q9R0Z4 [cytoplasm] -> Trans-2-All-Cis-6,9,12,15,18-Tetracosahexaenoyl Coenzyme A [peroxisome] + Water [peroxisome] | several | - | Ehhadh | -
Acyl Coenzyme A Oxidase | Oxygen [peroxisome] + 1.83782 prot_E9Q5T5 [cytoplasm] + Tetracosa-6,9,12,15,18-All-Cis-Pentaenoyl Coenzyme A [peroxisome] -> Trans-2-All-Cis-6,9,12,15,18-Tetracosahexaenoyl Coenzyme A [peroxisome] + Hydrogen Peroxide [peroxisome] | several | - | Acox2 | -
Acyl Coenzyme A Oxidase | Oxygen [peroxisome] + 5.60607 prot_A2A848 [cytoplasm] + Tetracosa-6,9,12,15,18-All-Cis-Pentaenoyl Coenzyme A [peroxisome] -> Trans-2-All-Cis-6,9,12,15,18-Tetracosahexaenoyl Coenzyme A [peroxisome] + Hydrogen Peroxide [peroxisome] | several | - | Acox1 | -
Long-Chain-Fatty-Acid- Coenzyme A Ligase | Adenosine Triphosphate [endoplasmic_reticulum] + Coenzyme A [endoplasmic_reticulum] + 1.71521 prot_O35488 [cytoplasm] + 6Z,9Z,12Z,15Z,18Z-Tetracosapentaenoic Acid [endoplasmic_reticulum] -> Adenosine Monophosphate [endoplasmic_reticulum] + Diphosphate [endoplasmic_reticulum] + Tetracosa-6,9,12,15,18-All-Cis-Pentaenoyl Coenzyme A [endoplasmic_reticulum] | several | - | Slc27a2 | -
Long-Chain-Fatty-Acid- Coenzyme A Ligase | Adenosine Triphosphate [endoplasmic_reticulum] + Coenzyme A [endoplasmic_reticulum] + 1.13345 prot_Q9QUJ7 [cytoplasm] + 6Z,9Z,12Z,15Z,18Z-Tetracosapentaenoic Acid [endoplasmic_reticulum] -> Adenosine Monophosphate [endoplasmic_reticulum] + Diphosphate [endoplasmic_reticulum] + Tetracosa-6,9,12,15,18-All-Cis-Pentaenoyl Coenzyme A [endoplasmic_reticulum] | several | - | Acsl4 | -
Long-Chain-Fatty-Acid- Coenzyme A Ligase | Adenosine Triphosphate [endoplasmic_reticulum] + Coenzyme A [endoplasmic_reticulum] + 2.42531 prot_D3Z4I4 [cytoplasm] + 6Z,9Z,12Z,15Z,18Z-Tetracosapentaenoic Acid [endoplasmic_reticulum] -> Adenosine Monophosphate [endoplasmic_reticulum] + Diphosphate [endoplasmic_reticulum] + Tetracosa-6,9,12,15,18-All-Cis-Pentaenoyl Coenzyme A [endoplasmic_reticulum] | several | - | Acsl3 | -
Long-Chain-Fatty-Acid- Coenzyme A Ligase | Adenosine Triphosphate [endoplasmic_reticulum] + Coenzyme A [endoplasmic_reticulum] + 0.000980181 prot_A0A1B0GRS8 [cytoplasm] + 6Z,9Z,12Z,15Z,18Z-Tetracosapentaenoic Acid [endoplasmic_reticulum] -> Adenosine Monophosphate [endoplasmic_reticulum] + Diphosphate [endoplasmic_reticulum] + Tetracosa-6,9,12,15,18-All-Cis-Pentaenoyl Coenzyme A [endoplasmic_reticulum] | several | - | Acsl1 | -
Long-Chain-Fatty-Acid- Coenzyme A Ligase | Adenosine Triphosphate [endoplasmic_reticulum] + Coenzyme A [endoplasmic_reticulum] + 2184.88 prot_A0A286YCF3 [cytoplasm] + 6Z,9Z,12Z,15Z,18Z-Tetracosapentaenoic Acid [endoplasmic_reticulum] -> Adenosine Monophosphate [endoplasmic_reticulum] + Diphosphate [endoplasmic_reticulum] + Tetracosa-6,9,12,15,18-All-Cis-Pentaenoyl Coenzyme A [endoplasmic_reticulum] | several | - | Acsl5 | -
Long-Chain-Fatty-Acid- Coenzyme A Ligase | Adenosine Triphosphate [endoplasmic_reticulum] + Coenzyme A [endoplasmic_reticulum] + 1.49355 prot_B1ARG5 [cytoplasm] + 6Z,9Z,12Z,15Z,18Z-Tetracosapentaenoic Acid [endoplasmic_reticulum] -> Adenosine Monophosphate [endoplasmic_reticulum] + Diphosphate [endoplasmic_reticulum] + Tetracosa-6,9,12,15,18-All-Cis-Pentaenoyl Coenzyme A [endoplasmic_reticulum] | several | - | Acsl6 | -
Activation of Succinate | Adenosine Triphosphate + Coenzyme A + 0.915963 prot_standard + Succinate -> Adenosine Monophosphate + Diphosphate + Succinyl Coenzyme A | cytoplasm | - | - | -
Hydrolysis of Fatty Acyl Coenzyme A (14:1) | Water + 0.937201 prot_A0A1Y7VMZ4 + Tetradecenoyl Coenzyme A (N-C14:1) -> Coenzyme A + Proton + 9E-Tetradecenoic Acid (N-C14:1) | cytoplasm | - | Acot3 | -
Palmitoyl-CoA hydrolase Fatty acid elongation in mitochondria EC:3.1.2.22 EC:3.1.2.2 | Arachidonate [peroxisome] + Coenzyme A [peroxisome] + Proton [peroxisome] + 179.889 prot_G8DXH6 [cytoplasm] -> Arachidonoyl Coenzyme A [peroxisome] + Water [peroxisome] | several | - | Acot7 | -
Palmitoyl-CoA hydrolase Fatty acid elongation in mitochondria EC:3.1.2.22 EC:3.1.2.2 | Arachidonate [peroxisome] + Coenzyme A [peroxisome] + Proton [peroxisome] + 0.154952 prot_Q6P2K2 [cytoplasm] -> Arachidonoyl Coenzyme A [peroxisome] + Water [peroxisome] | several | - | Acot2 | -
Palmitoyl-CoA hydrolase Fatty acid elongation in mitochondria EC:3.1.2.22 EC:3.1.2.2 | Arachidonate [peroxisome] + Coenzyme A [peroxisome] + Proton [peroxisome] + 0.477411 prot_B1B0P8 [cytoplasm] -> Arachidonoyl Coenzyme A [peroxisome] + Water [peroxisome] | several | - | Ppt1 | -
Palmitoyl-CoA hydrolase Fatty acid elongation in mitochondria EC:3.1.2.22 EC:3.1.2.2 | Arachidonate [peroxisome] + Coenzyme A [peroxisome] + Proton [peroxisome] + 3.55138 prot_A0A1Y7VK62 [cytoplasm] -> Arachidonoyl Coenzyme A [peroxisome] + Water [peroxisome] | several | - | Acot4 | -
Palmitoyl-CoA hydrolase Fatty acid elongation in mitochondria EC:3.1.2.22 EC:3.1.2.2 | Arachidonate [peroxisome] + Coenzyme A [peroxisome] + Proton [peroxisome] + 0.374298 prot_A0A1Y7VMZ4 [cytoplasm] -> Arachidonoyl Coenzyme A [peroxisome] + Water [peroxisome] | several | - | Acot3 | -
Palmitoyl-CoA hydrolase Fatty acid elongation in mitochondria EC:3.1.2.22 EC:3.1.2.2 | Arachidonate [peroxisome] + Coenzyme A [peroxisome] + Proton [peroxisome] + 0.213643 prot_G5E8W7 [cytoplasm] -> Arachidonoyl Coenzyme A [peroxisome] + Water [peroxisome] | several | - | Ppt2 | -
Palmitate:CoA ligase (AMP-forming) Fatty acid metabolism EC:6.2.1.3 | Adenosine Triphosphate [endoplasmic_reticulum] + Coenzyme A [endoplasmic_reticulum] + Hexadecanoate (N-C16:0) [endoplasmic_reticulum] + 1.50764 prot_Q9QUJ7 [cytoplasm] -> Adenosine Monophosphate [endoplasmic_reticulum] + Palmitoyl Coenzyme A (N-C16:0 Coenzyme A) [endoplasmic_reticulum] + Diphosphate [endoplasmic_reticulum] | several | 6.2.1.3 | Acsl4 | -
Palmitoyl-CoA:L-carnitine O-palmitoyltransferase Fatty acid metabolism EC:2.3.1.21 | L-Carnitine [endoplasmic_reticulum] + Palmitoyl Coenzyme A (N-C16:0 Coenzyme A) [endoplasmic_reticulum] + 0.0132414 prot_A2A8E7 [cytoplasm] + 0.0469575 prot_A8ASF5 [cytoplasm] -> Coenzyme A [endoplasmic_reticulum] + L-Palmitoylcarnitine [endoplasmic_reticulum] | several | 2.3.1.21 | Cpt1a and Cpt2 | -
Palmitoyl-CoA:L-carnitine O-palmitoyltransferase Fatty acid metabolism EC:2.3.1.21 (reversible) | Coenzyme A [endoplasmic_reticulum] + L-Palmitoylcarnitine [endoplasmic_reticulum] + 0.0132414 prot_A2A8E7 [cytoplasm] + 0.0469575 prot_A8ASF5 [cytoplasm] -> L-Carnitine [endoplasmic_reticulum] + Palmitoyl Coenzyme A (N-C16:0 Coenzyme A) [endoplasmic_reticulum] | several | 2.3.1.21 | Cpt1a and Cpt2 | -
Carnitine O-acetyltransferase, endolasmic reticulum | Acetyl Coenzyme A [endoplasmic_reticulum] + L-Carnitine [endoplasmic_reticulum] + 0.195369 prot_H7BX88 [cytoplasm] -> O-Acetylcarnitine [endoplasmic_reticulum] + Coenzyme A [endoplasmic_reticulum] | several | 2.3.1.7 | Crat | -
Carnitine O-acetyltransferase, endolasmic reticulum (reversible) | O-Acetylcarnitine [endoplasmic_reticulum] + Coenzyme A [endoplasmic_reticulum] + 0.195369 prot_H7BX88 [cytoplasm] -> Acetyl Coenzyme A [endoplasmic_reticulum] + L-Carnitine [endoplasmic_reticulum] | several | 2.3.1.7 | Crat | -
Palmitoyl-CoA:L-carnitine O-palmitoyltransferase Fatty acid metabolism EC:2.3.1.21 | L-Carnitine [endoplasmic_reticulum] + Linoleic Coenzyme A [endoplasmic_reticulum] + 0.0132414 prot_A2A8E7 [cytoplasm] + 0.0469575 prot_A8ASF5 [cytoplasm] -> Coenzyme A [endoplasmic_reticulum] + Linoleyl Carnitine [endoplasmic_reticulum] | several | - | Cpt1a and Cpt2 | -
Palmitoyl-CoA:L-carnitine O-palmitoyltransferase Fatty acid metabolism EC:2.3.1.21 | Arachidonoyl Coenzyme A [endoplasmic_reticulum] + L-Carnitine [endoplasmic_reticulum] + 0.0132414 prot_A2A8E7 [cytoplasm] + 0.0469575 prot_A8ASF5 [cytoplasm] -> C20:4 Carnitine [endoplasmic_reticulum] + Coenzyme A [endoplasmic_reticulum] | several | - | Cpt1a and Cpt2 | -
Palmitoyl-CoA:L-carnitine O-palmitoyltransferase Fatty acid metabolism EC:2.3.1.21 (reversible) | C20:4 Carnitine [endoplasmic_reticulum] + Coenzyme A [endoplasmic_reticulum] + 0.0132414 prot_A2A8E7 [cytoplasm] + 0.0469575 prot_A8ASF5 [cytoplasm] -> Arachidonoyl Coenzyme A [endoplasmic_reticulum] + L-Carnitine [endoplasmic_reticulum] | several | - | Cpt1a and Cpt2 | -
Palmitoyl-CoA:L-carnitine O-palmitoyltransferase Fatty acid metabolism EC:2.3.1.21 | L-Carnitine [endoplasmic_reticulum] + Palmitoleyl Coenzyme A [endoplasmic_reticulum] + 0.0132414 prot_A2A8E7 [cytoplasm] + 0.0469575 prot_A8ASF5 [cytoplasm] -> Coenzyme A [endoplasmic_reticulum] + Palmitoleoyl-Carnitine [endoplasmic_reticulum] | several | - | Cpt1a and Cpt2 | -
Palmitate:CoA ligase (AMP-forming) Fatty acid metabolism EC:6.2.1.3 | Adenosine Triphosphate [endoplasmic_reticulum] + Coenzyme A [endoplasmic_reticulum] + Hexadecanoate (N-C16:0) [endoplasmic_reticulum] + 14.3669 prot_D3Z4I4 [cytoplasm] -> Adenosine Monophosphate [endoplasmic_reticulum] + Palmitoyl Coenzyme A (N-C16:0 Coenzyme A) [endoplasmic_reticulum] + Diphosphate [endoplasmic_reticulum] | several | 6.2.1.3 | Acsl3 | -
Palmitate:CoA ligase (AMP-forming) Fatty acid metabolism EC:6.2.1.3 | Adenosine Triphosphate [endoplasmic_reticulum] + Coenzyme A [endoplasmic_reticulum] + Hexadecanoate (N-C16:0) [endoplasmic_reticulum] + 12.4655 prot_Q2XU92 [cytoplasm] -> Adenosine Monophosphate [endoplasmic_reticulum] + Palmitoyl Coenzyme A (N-C16:0 Coenzyme A) [endoplasmic_reticulum] + Diphosphate [endoplasmic_reticulum] | several | 6.2.1.3 | Acsbg2 | -
Palmitate:CoA ligase (AMP-forming) Fatty acid metabolism EC:6.2.1.3 | Adenosine Triphosphate [endoplasmic_reticulum] + Coenzyme A [endoplasmic_reticulum] + Hexadecanoate (N-C16:0) [endoplasmic_reticulum] + 5.5421 prot_O35488 [cytoplasm] -> Adenosine Monophosphate [endoplasmic_reticulum] + Palmitoyl Coenzyme A (N-C16:0 Coenzyme A) [endoplasmic_reticulum] + Diphosphate [endoplasmic_reticulum] | several | 6.2.1.3 | Slc27a2 | -
Palmitate:CoA ligase (AMP-forming) Fatty acid metabolism EC:6.2.1.3 | Adenosine Triphosphate [endoplasmic_reticulum] + Coenzyme A [endoplasmic_reticulum] + Hexadecanoate (N-C16:0) [endoplasmic_reticulum] + 0.00151309 prot_A0A1B0GRS8 [cytoplasm] -> Adenosine Monophosphate [endoplasmic_reticulum] + Palmitoyl Coenzyme A (N-C16:0 Coenzyme A) [endoplasmic_reticulum] + Diphosphate [endoplasmic_reticulum] | several | 6.2.1.3 | Acsl1 | -
Palmitate:CoA ligase (AMP-forming) Fatty acid metabolism EC:6.2.1.3 | Adenosine Triphosphate [endoplasmic_reticulum] + Coenzyme A [endoplasmic_reticulum] + Hexadecanoate (N-C16:0) [endoplasmic_reticulum] + 9.34967 prot_B1ARG5 [cytoplasm] -> Adenosine Monophosphate [endoplasmic_reticulum] + Palmitoyl Coenzyme A (N-C16:0 Coenzyme A) [endoplasmic_reticulum] + Diphosphate [endoplasmic_reticulum] | several | 6.2.1.3 | Acsl6 | -
Palmitate:CoA ligase (AMP-forming) Fatty acid metabolism EC:6.2.1.3 | Adenosine Triphosphate [endoplasmic_reticulum] + Coenzyme A [endoplasmic_reticulum] + Hexadecanoate (N-C16:0) [endoplasmic_reticulum] + 2457.99 prot_A0A286YCF3 [cytoplasm] -> Adenosine Monophosphate [endoplasmic_reticulum] + Palmitoyl Coenzyme A (N-C16:0 Coenzyme A) [endoplasmic_reticulum] + Diphosphate [endoplasmic_reticulum] | several | 6.2.1.3 | Acsl5 | -
Palmitoyl Coenzyme A:L-Carnitine O-Palmitoyltransferase | Malonyl-Carnitin [peroxisome] + Coenzyme A [peroxisome] + 0.0132414 prot_A2A8E7 [cytoplasm] + 0.0469575 prot_A8ASF5 [cytoplasm] -> L-Carnitine [peroxisome] + Proton [peroxisome] + Malonyl Coenzyme A [peroxisome] | several | - | Cpt1a and Cpt2 | -
Malonyl-CoA Decarboxylase peroxisomal | Proton [peroxisome] + Malonyl Coenzyme A [peroxisome] + 0.22734 prot_Q9QXE6 [cytoplasm] -> Acetyl Coenzyme A [peroxisome] + Carbon Dioxide [peroxisome] | several | 4.1.1.9 | Mlycd | -
(S)-3-Hydroxyhexadecanoyl Coenzyme A:NAD+ Oxidoreductase | 3S-Hydroxyhexadecanoyl Coenzyme A [mitochondrion] + Nicotinamide Adenine Dinucleotide [mitochondrion] + 0.00168931 prot_Q61425 [cytoplasm] + 0.00405221 prot_Q8BMS1 [cytoplasm] + 0.00157104 prot_Q9R0Z4 [cytoplasm] -> 3-Oxopalmitoyl Coenzyme A [mitochondrion] + Proton [mitochondrion] + Nicotinamide Adenine Dinucleotide - Reduced [mitochondrion] | several | - | Hadha and Ehhadh and Hadh | -
Acetyl-CoA C-acyltransferase (C16:0) | 3-Oxopalmitoyl Coenzyme A [mitochondrion] + Coenzyme A [mitochondrion] + 0.16432 prot_A0A0G2JER1 [cytoplasm] + 1.53423 prot_Q3UKH3 [cytoplasm] -> Acetyl Coenzyme A [mitochondrion] + Myristoyl Coenzyme A [mitochondrion] | several | 2.3.1.155, 2.3.1.16, 2.3.1.9 | Acaa2 and Hadhb | -
Acetyl-CoA C-acyltransferase (C16:0) | 3-Oxopalmitoyl Coenzyme A [mitochondrion] + Coenzyme A [mitochondrion] + 0.00138272 prot_A0A0G2JER1 [cytoplasm] + 0.0135787 prot_Q8VCH0 [cytoplasm] -> Acetyl Coenzyme A [mitochondrion] + Myristoyl Coenzyme A [mitochondrion] | several | 2.3.1.155, 2.3.1.16, 2.3.1.9 | Hadhb and Acaa1b | -
EC:6.2.1.3 | Adenosine Triphosphate [endoplasmic_reticulum] + Coenzyme A [endoplasmic_reticulum] + Hexadecenoate (N-C16:1) [endoplasmic_reticulum] + 1.50764 prot_Q9QUJ7 [cytoplasm] -> Adenosine Monophosphate [endoplasmic_reticulum] + Trans-Hexadec-2-Enoyl Coenzyme A [endoplasmic_reticulum] + Diphosphate [endoplasmic_reticulum] | several | - | Acsl4 | -
EC:6.2.1.3 | Adenosine Triphosphate [endoplasmic_reticulum] + Coenzyme A [endoplasmic_reticulum] + Hexadecenoate (N-C16:1) [endoplasmic_reticulum] + 14.3669 prot_D3Z4I4 [cytoplasm] -> Adenosine Monophosphate [endoplasmic_reticulum] + Trans-Hexadec-2-Enoyl Coenzyme A [endoplasmic_reticulum] + Diphosphate [endoplasmic_reticulum] | several | - | Acsl3 | -
EC:6.2.1.3 | Adenosine Triphosphate [endoplasmic_reticulum] + Coenzyme A [endoplasmic_reticulum] + Hexadecenoate (N-C16:1) [endoplasmic_reticulum] + 8.96209 prot_Q2XU92 [cytoplasm] -> Adenosine Monophosphate [endoplasmic_reticulum] + Trans-Hexadec-2-Enoyl Coenzyme A [endoplasmic_reticulum] + Diphosphate [endoplasmic_reticulum] | several | - | Acsbg2 | -
EC:6.2.1.3 | Adenosine Triphosphate [endoplasmic_reticulum] + Coenzyme A [endoplasmic_reticulum] + Hexadecenoate (N-C16:1) [endoplasmic_reticulum] + 5.5421 prot_O35488 [cytoplasm] -> Adenosine Monophosphate [endoplasmic_reticulum] + Trans-Hexadec-2-Enoyl Coenzyme A [endoplasmic_reticulum] + Diphosphate [endoplasmic_reticulum] | several | - | Slc27a2 | -
EC:6.2.1.3 | Adenosine Triphosphate [endoplasmic_reticulum] + Coenzyme A [endoplasmic_reticulum] + Hexadecenoate (N-C16:1) [endoplasmic_reticulum] + 0.00151309 prot_A0A1B0GRS8 [cytoplasm] -> Adenosine Monophosphate [endoplasmic_reticulum] + Trans-Hexadec-2-Enoyl Coenzyme A [endoplasmic_reticulum] + Diphosphate [endoplasmic_reticulum] | several | - | Acsl1 | -
EC:6.2.1.3 | Adenosine Triphosphate [endoplasmic_reticulum] + Coenzyme A [endoplasmic_reticulum] + Hexadecenoate (N-C16:1) [endoplasmic_reticulum] + 9.34967 prot_B1ARG5 [cytoplasm] -> Adenosine Monophosphate [endoplasmic_reticulum] + Trans-Hexadec-2-Enoyl Coenzyme A [endoplasmic_reticulum] + Diphosphate [endoplasmic_reticulum] | several | - | Acsl6 | -
EC:6.2.1.3 | Adenosine Triphosphate [endoplasmic_reticulum] + Coenzyme A [endoplasmic_reticulum] + Hexadecenoate (N-C16:1) [endoplasmic_reticulum] + 2457.99 prot_A0A286YCF3 [cytoplasm] -> Adenosine Monophosphate [endoplasmic_reticulum] + Trans-Hexadec-2-Enoyl Coenzyme A [endoplasmic_reticulum] + Diphosphate [endoplasmic_reticulum] | several | - | Acsl5 | -
EC:6.2.1.3 | Adenosine Triphosphate [endoplasmic_reticulum] + Coenzyme A [endoplasmic_reticulum] + Octadecenoate (N-C18:1) [endoplasmic_reticulum] + 1.50764 prot_Q9QUJ7 [cytoplasm] -> Adenosine Monophosphate [endoplasmic_reticulum] + Octadecenoyl Coenzyme A (N-C18:1 Coenzyme A) [endoplasmic_reticulum] + Diphosphate [endoplasmic_reticulum] | several | - | Acsl4 | -
EC:6.2.1.3 | Adenosine Triphosphate [endoplasmic_reticulum] + Coenzyme A [endoplasmic_reticulum] + Octadecenoate (N-C18:1) [endoplasmic_reticulum] + 9.26058 prot_D3Z4I4 [cytoplasm] -> Adenosine Monophosphate [endoplasmic_reticulum] + Octadecenoyl Coenzyme A (N-C18:1 Coenzyme A) [endoplasmic_reticulum] + Diphosphate [endoplasmic_reticulum] | several | - | Acsl3 | -
EC:6.2.1.3 | Adenosine Triphosphate [endoplasmic_reticulum] + Coenzyme A [endoplasmic_reticulum] + Octadecenoate (N-C18:1) [endoplasmic_reticulum] + 8.65656 prot_Q2XU92 [cytoplasm] -> Adenosine Monophosphate [endoplasmic_reticulum] + Octadecenoyl Coenzyme A (N-C18:1 Coenzyme A) [endoplasmic_reticulum] + Diphosphate [endoplasmic_reticulum] | several | - | Acsbg2 | -
EC:6.2.1.3 | Adenosine Triphosphate [endoplasmic_reticulum] + Coenzyme A [endoplasmic_reticulum] + Octadecenoate (N-C18:1) [endoplasmic_reticulum] + 5.5421 prot_O35488 [cytoplasm] -> Adenosine Monophosphate [endoplasmic_reticulum] + Octadecenoyl Coenzyme A (N-C18:1 Coenzyme A) [endoplasmic_reticulum] + Diphosphate [endoplasmic_reticulum] | several | - | Slc27a2 | -
EC:6.2.1.3 | Adenosine Triphosphate [endoplasmic_reticulum] + Coenzyme A [endoplasmic_reticulum] + Octadecenoate (N-C18:1) [endoplasmic_reticulum] + 0.00151309 prot_A0A1B0GRS8 [cytoplasm] -> Adenosine Monophosphate [endoplasmic_reticulum] + Octadecenoyl Coenzyme A (N-C18:1 Coenzyme A) [endoplasmic_reticulum] + Diphosphate [endoplasmic_reticulum] | several | - | Acsl1 | -
EC:6.2.1.3 | Adenosine Triphosphate [endoplasmic_reticulum] + Coenzyme A [endoplasmic_reticulum] + Octadecenoate (N-C18:1) [endoplasmic_reticulum] + 9.34967 prot_B1ARG5 [cytoplasm] -> Adenosine Monophosphate [endoplasmic_reticulum] + Octadecenoyl Coenzyme A (N-C18:1 Coenzyme A) [endoplasmic_reticulum] + Diphosphate [endoplasmic_reticulum] | several | - | Acsl6 | -
EC:6.2.1.3 | Adenosine Triphosphate [endoplasmic_reticulum] + Coenzyme A [endoplasmic_reticulum] + Octadecenoate (N-C18:1) [endoplasmic_reticulum] + 1787.63 prot_A0A286YCF3 [cytoplasm] -> Adenosine Monophosphate [endoplasmic_reticulum] + Octadecenoyl Coenzyme A (N-C18:1 Coenzyme A) [endoplasmic_reticulum] + Diphosphate [endoplasmic_reticulum] | several | - | Acsl5 | -
EC:6.2.1.3 | Adenosine Triphosphate [endoplasmic_reticulum] + Coenzyme A [endoplasmic_reticulum] + Linoleate [endoplasmic_reticulum] + 1.50764 prot_Q9QUJ7 [cytoplasm] -> Adenosine Monophosphate [endoplasmic_reticulum] + Linoleic Coenzyme A [endoplasmic_reticulum] + Diphosphate [endoplasmic_reticulum] | several | 6.2.1.3 | Acsl4 | -
EC:6.2.1.3 | Adenosine Triphosphate [endoplasmic_reticulum] + Coenzyme A [endoplasmic_reticulum] + Linoleate [endoplasmic_reticulum] + 4.59794 prot_D3Z4I4 [cytoplasm] -> Adenosine Monophosphate [endoplasmic_reticulum] + Linoleic Coenzyme A [endoplasmic_reticulum] + Diphosphate [endoplasmic_reticulum] | several | 6.2.1.3 | Acsl3 | -
EC:6.2.1.3 | Adenosine Triphosphate [endoplasmic_reticulum] + Coenzyme A [endoplasmic_reticulum] + Linoleate [endoplasmic_reticulum] + 9.62297 prot_Q2XU92 [cytoplasm] -> Adenosine Monophosphate [endoplasmic_reticulum] + Linoleic Coenzyme A [endoplasmic_reticulum] + Diphosphate [endoplasmic_reticulum] | several | 6.2.1.3 | Acsbg2 | -
EC:6.2.1.3 | Adenosine Triphosphate [endoplasmic_reticulum] + Coenzyme A [endoplasmic_reticulum] + Linoleate [endoplasmic_reticulum] + 3.80287 prot_O35488 [cytoplasm] -> Adenosine Monophosphate [endoplasmic_reticulum] + Linoleic Coenzyme A [endoplasmic_reticulum] + Diphosphate [endoplasmic_reticulum] | several | 6.2.1.3 | Slc27a2 | -
EC:6.2.1.3 | Adenosine Triphosphate [endoplasmic_reticulum] + Coenzyme A [endoplasmic_reticulum] + Linoleate [endoplasmic_reticulum] + 0.00151309 prot_A0A1B0GRS8 [cytoplasm] -> Adenosine Monophosphate [endoplasmic_reticulum] + Linoleic Coenzyme A [endoplasmic_reticulum] + Diphosphate [endoplasmic_reticulum] | several | 6.2.1.3 | Acsl1 | -
EC:6.2.1.3 | Adenosine Triphosphate [endoplasmic_reticulum] + Coenzyme A [endoplasmic_reticulum] + Linoleate [endoplasmic_reticulum] + 2.32797 prot_B1ARG5 [cytoplasm] -> Adenosine Monophosphate [endoplasmic_reticulum] + Linoleic Coenzyme A [endoplasmic_reticulum] + Diphosphate [endoplasmic_reticulum] | several | 6.2.1.3 | Acsl6 | -
EC:6.2.1.3 | Adenosine Triphosphate [endoplasmic_reticulum] + Coenzyme A [endoplasmic_reticulum] + Linoleate [endoplasmic_reticulum] + 1404.56 prot_A0A286YCF3 [cytoplasm] -> Adenosine Monophosphate [endoplasmic_reticulum] + Linoleic Coenzyme A [endoplasmic_reticulum] + Diphosphate [endoplasmic_reticulum] | several | 6.2.1.3 | Acsl5 | -
EC:6.2.1.3 | Adenosine Triphosphate [endoplasmic_reticulum] + Coenzyme A [endoplasmic_reticulum] + Alpha-Linolenate [endoplasmic_reticulum] + 1.50764 prot_Q9QUJ7 [cytoplasm] -> Adenosine Monophosphate [endoplasmic_reticulum] + Gamma-Linolenoyl Coenzyme A [endoplasmic_reticulum] + Diphosphate [endoplasmic_reticulum] | several | - | Acsl4 | -
EC:6.2.1.3 | Adenosine Triphosphate [endoplasmic_reticulum] + Coenzyme A [endoplasmic_reticulum] + Alpha-Linolenate [endoplasmic_reticulum] + 3.5838 prot_D3Z4I4 [cytoplasm] -> Adenosine Monophosphate [endoplasmic_reticulum] + Gamma-Linolenoyl Coenzyme A [endoplasmic_reticulum] + Diphosphate [endoplasmic_reticulum] | several | - | Acsl3 | -
EC:6.2.1.3 | Adenosine Triphosphate [endoplasmic_reticulum] + Coenzyme A [endoplasmic_reticulum] + Alpha-Linolenate [endoplasmic_reticulum] + 8.77243 prot_Q2XU92 [cytoplasm] -> Adenosine Monophosphate [endoplasmic_reticulum] + Gamma-Linolenoyl Coenzyme A [endoplasmic_reticulum] + Diphosphate [endoplasmic_reticulum] | several | - | Acsbg2 | -
EC:6.2.1.3 | Adenosine Triphosphate [endoplasmic_reticulum] + Coenzyme A [endoplasmic_reticulum] + Alpha-Linolenate [endoplasmic_reticulum] + 2.96676 prot_O35488 [cytoplasm] -> Adenosine Monophosphate [endoplasmic_reticulum] + Gamma-Linolenoyl Coenzyme A [endoplasmic_reticulum] + Diphosphate [endoplasmic_reticulum] | several | - | Slc27a2 | -
EC:6.2.1.3 | Adenosine Triphosphate [endoplasmic_reticulum] + Coenzyme A [endoplasmic_reticulum] + Alpha-Linolenate [endoplasmic_reticulum] + 0.00151309 prot_A0A1B0GRS8 [cytoplasm] -> Adenosine Monophosphate [endoplasmic_reticulum] + Gamma-Linolenoyl Coenzyme A [endoplasmic_reticulum] + Diphosphate [endoplasmic_reticulum] | several | - | Acsl1 | -
EC:6.2.1.3 | Adenosine Triphosphate [endoplasmic_reticulum] + Coenzyme A [endoplasmic_reticulum] + Alpha-Linolenate [endoplasmic_reticulum] + 1.93183 prot_B1ARG5 [cytoplasm] -> Adenosine Monophosphate [endoplasmic_reticulum] + Gamma-Linolenoyl Coenzyme A [endoplasmic_reticulum] + Diphosphate [endoplasmic_reticulum] | several | - | Acsl6 | -
EC:6.2.1.3 | Adenosine Triphosphate [endoplasmic_reticulum] + Coenzyme A [endoplasmic_reticulum] + Alpha-Linolenate [endoplasmic_reticulum] + 1310.93 prot_A0A286YCF3 [cytoplasm] -> Adenosine Monophosphate [endoplasmic_reticulum] + Gamma-Linolenoyl Coenzyme A [endoplasmic_reticulum] + Diphosphate [endoplasmic_reticulum] | several | - | Acsl5 | -
EC:6.2.1.3 | Adenosine Triphosphate [endoplasmic_reticulum] + Coenzyme A [endoplasmic_reticulum] + Gamma-Linolenate [endoplasmic_reticulum] + 1.50764 prot_Q9QUJ7 [cytoplasm] -> Adenosine Monophosphate [endoplasmic_reticulum] + Gamma-Linolenoyl Coenzyme A [endoplasmic_reticulum] + Diphosphate [endoplasmic_reticulum] | several | - | Acsl4 | -
EC:6.2.1.3 | Adenosine Triphosphate [endoplasmic_reticulum] + Coenzyme A [endoplasmic_reticulum] + Gamma-Linolenate [endoplasmic_reticulum] + 2.74106 prot_D3Z4I4 [cytoplasm] -> Adenosine Monophosphate [endoplasmic_reticulum] + Gamma-Linolenoyl Coenzyme A [endoplasmic_reticulum] + Diphosphate [endoplasmic_reticulum] | several | - | Acsl3 | -
EC:6.2.1.3 | Adenosine Triphosphate [endoplasmic_reticulum] + Coenzyme A [endoplasmic_reticulum] + Gamma-Linolenate [endoplasmic_reticulum] + 7.15792 prot_Q2XU92 [cytoplasm] -> Adenosine Monophosphate [endoplasmic_reticulum] + Gamma-Linolenoyl Coenzyme A [endoplasmic_reticulum] + Diphosphate [endoplasmic_reticulum] | several | - | Acsbg2 | -
EC:6.2.1.3 | Adenosine Triphosphate [endoplasmic_reticulum] + Coenzyme A [endoplasmic_reticulum] + Gamma-Linolenate [endoplasmic_reticulum] + 2.38799 prot_O35488 [cytoplasm] -> Adenosine Monophosphate [endoplasmic_reticulum] + Gamma-Linolenoyl Coenzyme A [endoplasmic_reticulum] + Diphosphate [endoplasmic_reticulum] | several | - | Slc27a2 | -
EC:6.2.1.3 | Adenosine Triphosphate [endoplasmic_reticulum] + Coenzyme A [endoplasmic_reticulum] + Gamma-Linolenate [endoplasmic_reticulum] + 0.00151309 prot_A0A1B0GRS8 [cytoplasm] -> Adenosine Monophosphate [endoplasmic_reticulum] + Gamma-Linolenoyl Coenzyme A [endoplasmic_reticulum] + Diphosphate [endoplasmic_reticulum] | several | - | Acsl1 | -
EC:6.2.1.3 | Adenosine Triphosphate [endoplasmic_reticulum] + Coenzyme A [endoplasmic_reticulum] + Gamma-Linolenate [endoplasmic_reticulum] + 1.71075 prot_B1ARG5 [cytoplasm] -> Adenosine Monophosphate [endoplasmic_reticulum] + Gamma-Linolenoyl Coenzyme A [endoplasmic_reticulum] + Diphosphate [endoplasmic_reticulum] | several | - | Acsl6 | -
EC:6.2.1.3 | Adenosine Triphosphate [endoplasmic_reticulum] + Coenzyme A [endoplasmic_reticulum] + Gamma-Linolenate [endoplasmic_reticulum] + 1228.99 prot_A0A286YCF3 [cytoplasm] -> Adenosine Monophosphate [endoplasmic_reticulum] + Gamma-Linolenoyl Coenzyme A [endoplasmic_reticulum] + Diphosphate [endoplasmic_reticulum] | several | - | Acsl5 | -
EC:6.2.1.3 | Arachidonate [endoplasmic_reticulum] + Adenosine Triphosphate [endoplasmic_reticulum] + Coenzyme A [endoplasmic_reticulum] + 1.03026 prot_Q9QUJ7 [cytoplasm] -> Adenosine Monophosphate [endoplasmic_reticulum] + Arachidonoyl Coenzyme A [endoplasmic_reticulum] + Diphosphate [endoplasmic_reticulum] | several | 6.2.1.15 | Acsl4 | -
EC:6.2.1.3 | Arachidonate [endoplasmic_reticulum] + Adenosine Triphosphate [endoplasmic_reticulum] + Coenzyme A [endoplasmic_reticulum] + 2.11572 prot_D3Z4I4 [cytoplasm] -> Adenosine Monophosphate [endoplasmic_reticulum] + Arachidonoyl Coenzyme A [endoplasmic_reticulum] + Diphosphate [endoplasmic_reticulum] | several | 6.2.1.15 | Acsl3 | -
EC:6.2.1.3 | Arachidonate [endoplasmic_reticulum] + Adenosine Triphosphate [endoplasmic_reticulum] + Coenzyme A [endoplasmic_reticulum] + 6.28265 prot_Q2XU92 [cytoplasm] -> Adenosine Monophosphate [endoplasmic_reticulum] + Arachidonoyl Coenzyme A [endoplasmic_reticulum] + Diphosphate [endoplasmic_reticulum] | several | 6.2.1.15 | Acsbg2 | -
EC:6.2.1.3 | Arachidonate [endoplasmic_reticulum] + Adenosine Triphosphate [endoplasmic_reticulum] + Coenzyme A [endoplasmic_reticulum] + 1.50721 prot_O35488 [cytoplasm] -> Adenosine Monophosphate [endoplasmic_reticulum] + Arachidonoyl Coenzyme A [endoplasmic_reticulum] + Diphosphate [endoplasmic_reticulum] | several | 6.2.1.15 | Slc27a2 | -
EC:6.2.1.3 | Arachidonate [endoplasmic_reticulum] + Adenosine Triphosphate [endoplasmic_reticulum] + Coenzyme A [endoplasmic_reticulum] + 0.00105968 prot_A0A1B0GRS8 [cytoplasm] -> Adenosine Monophosphate [endoplasmic_reticulum] + Arachidonoyl Coenzyme A [endoplasmic_reticulum] + Diphosphate [endoplasmic_reticulum] | several | 6.2.1.15 | Acsl1 | -
EC:6.2.1.3 | Arachidonate [endoplasmic_reticulum] + Adenosine Triphosphate [endoplasmic_reticulum] + Coenzyme A [endoplasmic_reticulum] + 1.36311 prot_B1ARG5 [cytoplasm] -> Adenosine Monophosphate [endoplasmic_reticulum] + Arachidonoyl Coenzyme A [endoplasmic_reticulum] + Diphosphate [endoplasmic_reticulum] | several | 6.2.1.15 | Acsl6 | -
EC:6.2.1.3 | Arachidonate [endoplasmic_reticulum] + Adenosine Triphosphate [endoplasmic_reticulum] + Coenzyme A [endoplasmic_reticulum] + 1228.99 prot_A0A286YCF3 [cytoplasm] -> Adenosine Monophosphate [endoplasmic_reticulum] + Arachidonoyl Coenzyme A [endoplasmic_reticulum] + Diphosphate [endoplasmic_reticulum] | several | 6.2.1.15 | Acsl5 | -
EC:6.2.1.3 | Adenosine Triphosphate [endoplasmic_reticulum] + Coenzyme A [endoplasmic_reticulum] + Hexadecenoate (N-C16:1) [endoplasmic_reticulum] + 1.50764 prot_Q9QUJ7 [cytoplasm] -> Adenosine Monophosphate [endoplasmic_reticulum] + Palmitoleyl Coenzyme A [endoplasmic_reticulum] + Diphosphate [endoplasmic_reticulum] | several | - | Acsl4 | -
EC:6.2.1.3 | Adenosine Triphosphate [endoplasmic_reticulum] + Coenzyme A [endoplasmic_reticulum] + Hexadecenoate (N-C16:1) [endoplasmic_reticulum] + 14.3669 prot_D3Z4I4 [cytoplasm] -> Adenosine Monophosphate [endoplasmic_reticulum] + Palmitoleyl Coenzyme A [endoplasmic_reticulum] + Diphosphate [endoplasmic_reticulum] | several | - | Acsl3 | -
EC:6.2.1.3 | Adenosine Triphosphate [endoplasmic_reticulum] + Coenzyme A [endoplasmic_reticulum] + Hexadecenoate (N-C16:1) [endoplasmic_reticulum] + 8.96209 prot_Q2XU92 [cytoplasm] -> Adenosine Monophosphate [endoplasmic_reticulum] + Palmitoleyl Coenzyme A [endoplasmic_reticulum] + Diphosphate [endoplasmic_reticulum] | several | - | Acsbg2 | -
EC:6.2.1.3 | Adenosine Triphosphate [endoplasmic_reticulum] + Coenzyme A [endoplasmic_reticulum] + Hexadecenoate (N-C16:1) [endoplasmic_reticulum] + 5.5421 prot_O35488 [cytoplasm] -> Adenosine Monophosphate [endoplasmic_reticulum] + Palmitoleyl Coenzyme A [endoplasmic_reticulum] + Diphosphate [endoplasmic_reticulum] | several | - | Slc27a2 | -
EC:6.2.1.3 | Adenosine Triphosphate [endoplasmic_reticulum] + Coenzyme A [endoplasmic_reticulum] + Hexadecenoate (N-C16:1) [endoplasmic_reticulum] + 0.00151309 prot_A0A1B0GRS8 [cytoplasm] -> Adenosine Monophosphate [endoplasmic_reticulum] + Palmitoleyl Coenzyme A [endoplasmic_reticulum] + Diphosphate [endoplasmic_reticulum] | several | - | Acsl1 | -
EC:6.2.1.3 | Adenosine Triphosphate [endoplasmic_reticulum] + Coenzyme A [endoplasmic_reticulum] + Hexadecenoate (N-C16:1) [endoplasmic_reticulum] + 9.34967 prot_B1ARG5 [cytoplasm] -> Adenosine Monophosphate [endoplasmic_reticulum] + Palmitoleyl Coenzyme A [endoplasmic_reticulum] + Diphosphate [endoplasmic_reticulum] | several | - | Acsl6 | -
EC:6.2.1.3 | Adenosine Triphosphate [endoplasmic_reticulum] + Coenzyme A [endoplasmic_reticulum] + Hexadecenoate (N-C16:1) [endoplasmic_reticulum] + 2457.99 prot_A0A286YCF3 [cytoplasm] -> Adenosine Monophosphate [endoplasmic_reticulum] + Palmitoleyl Coenzyme A [endoplasmic_reticulum] + Diphosphate [endoplasmic_reticulum] | several | - | Acsl5 | -
Palmitoyl Coenzyme A Hydrolase | Water + Hexacosanoyl Coenzyme A + 0.0101073 prot_G8DXH6 -> Coenzyme A + Proton + Cerotic Acid | cytoplasm | - | Acot7 | -
Fatty-acid--CoA ligase (n-C26:0) | Adenosine Triphosphate + Coenzyme A + Cerotic Acid + 0.00151309 prot_A0A1B0GRS8 -> Adenosine Monophosphate + Hexacosanoyl Coenzyme A + Diphosphate | cytoplasm | - | Acsl1 | -
Palmitoyl Coenzyme A Hydrolase | Water + Hexacosanoyl Coenzyme A + 0.154952 prot_Q6P2K2 -> Coenzyme A + Proton + Cerotic Acid | cytoplasm | - | Acot2 | -
Palmitoyl Coenzyme A Hydrolase | Water + Hexacosanoyl Coenzyme A + 0.145091 prot_Q91X34 -> Coenzyme A + Proton + Cerotic Acid | cytoplasm | - | Baat | -
Palmitoyl Coenzyme A Hydrolase | Water + Hexacosanoyl Coenzyme A + 0.0567167 prot_A0A1Y7VK62 -> Coenzyme A + Proton + Cerotic Acid | cytoplasm | - | Acot4 | -
Palmitoyl Coenzyme A Hydrolase | Water + Hexacosanoyl Coenzyme A + 0.0973861 prot_A0A1Y7VMZ4 -> Coenzyme A + Proton + Cerotic Acid | cytoplasm | - | Acot3 | -
Palmitoyl Coenzyme A Hydrolase | Water + Hexacosanoyl Coenzyme A + 0.145987 prot_B2RTE4 -> Coenzyme A + Proton + Cerotic Acid | cytoplasm | - | Acot6 | -
Transport of Decanoate (n-C10:0) into the cell by diffusion | Decanoate (N-C10:0) [extracellular] + 0.561479 prot_O35488 [cytoplasm] -> Decanoate (N-C10:0) [cytoplasm] | several | - | Slc27a2 | -
Transport of Decanoate (n-C10:0) into the cell by diffusion (reversible) | Decanoate (N-C10:0) [cytoplasm] + 0.561479 prot_O35488 [cytoplasm] -> Decanoate (N-C10:0) [extracellular] | several | - | Slc27a2 | -
Transport of Decanoate (n-C10:0) into the E.R. by diffusion | Decanoate (N-C10:0) [cytoplasm] -> Decanoate (N-C10:0) [endoplasmic_reticulum] | several | - | - | -
Transport of Decanoate (n-C10:0) into the E.R. by diffusion (reversible) | Decanoate (N-C10:0) [endoplasmic_reticulum] -> Decanoate (N-C10:0) [cytoplasm] | several | - | - | -
Fatty acid omega oxidation(MC10-->w-OHMC10)er | Decanoate (N-C10:0) [endoplasmic_reticulum] + Proton [endoplasmic_reticulum] + Nicotinamide Adenine Dinucleotide Phosphate - Reduced [endoplasmic_reticulum] + Oxygen [endoplasmic_reticulum] + 38.9664 prot_Q99N16 [cytoplasm] + 38.9534 prot_Q99N19 [cytoplasm] -> Water [endoplasmic_reticulum] + Nicotinamide Adenine Dinucleotide Phosphate [endoplasmic_reticulum] + W-Hydroxydecanoicacid [endoplasmic_reticulum] | several | - | Cyp4f18 and Cyp4f13 | -
Transport of w-hydroxydecanoic acid by diffusion | W-Hydroxydecanoicacid [endoplasmic_reticulum] -> W-Hydroxydecanoicacid [cytoplasm] | several | - | - | -
Fatty acid omega oxidation(w-OHMC10-->DC10)c | Water + 2 Nicotinamide Adenine Dinucleotide + W-Hydroxydecanoicacid + 0.578729 prot_A0A0G2JDX2 + 5.12172 prot_B1ATI0 -> 3 Proton + 2 Nicotinamide Adenine Dinucleotide - Reduced + Sebacicacid | cytoplasm | - | Adh5 and Aldh3a2 | -